A KEGG organism pathway
Organism: Chlorocebus sabaeus (green monkey) (Eukaryotes > Animals > Mammals > Primates)
Derived from the reference map by orthology, which does not show that the pathway is active here.

[Reaction sequence 1]
1) Oxaloacetate + Acetyl-CoA => Citrate. Citrate + CoA <=> Acetyl-CoA + H2O + Oxaloacetate (R00351, EC 2.3.3.1). Catalysed by citrate synthase: CS (103238519).
2) Citrate => Isocitrate. Citrate <=> cis-Aconitate + H2O (R01325, EC 4.2.1.3). Catalysed by aconitate hydratase: ACO1 (103219310), ACO2 (103223383). Then: Isocitrate <=> cis-Aconitate + H2O (R01900, EC 4.2.1.3). Catalysed by aconitate hydratase: ACO1, ACO2. Alternatively: Citrate <=> Isocitrate (R01324, EC 4.2.1.3). Catalysed by aconitate hydratase: ACO1, ACO2.
3) Isocitrate => 2-Oxoglutarate. Isocitrate + NADP+ <=> Oxalosuccinate + NADPH + H+ (R01899, EC 1.1.1.42). Catalysed by isocitrate dehydrogenase: IDH1 (103217738), IDH2 (103231165). Then: Oxalosuccinate <=> 2-Oxoglutarate + CO2 (R00268, EC 1.1.1.42). Catalysed by isocitrate dehydrogenase: IDH1, IDH2. Alternatively: Isocitrate + NADP+ <=> 2-Oxoglutarate + CO2 + NADPH + H+ (R00267, EC 1.1.1.42). Catalysed by isocitrate dehydrogenase: IDH1, IDH2. Alternatively: Isocitrate + NAD+ <=> 2-Oxoglutarate + CO2 + NADH + H+ (R00709, EC 1.1.1.41). Catalysed by isocitrate dehydrogenase (NAD+): IDH3B (103215621), IDH3G (103232801), IDH3A (103245258).

[Further reactions]
* 3-Methyl-2-oxobutanoic acid <=> L-Valine. L-Valine + 2-Oxoglutarate <=> 3-Methyl-2-oxobutanoic acid + L-Glutamate (R01214, EC 2.6.1.42). Catalysed by branched-chain amino acid aminotransferase: BCAT1 (103218755), BCAT2 (103234999).
* (S)-3-Methyl-2-oxopentanoic acid <=> L-Isoleucine. L-Isoleucine + 2-Oxoglutarate <=> (S)-3-Methyl-2-oxopentanoic acid + L-Glutamate (R02199, EC 2.6.1.42). Catalysed by branched-chain amino acid aminotransferase: BCAT1, BCAT2.
* L-Glutamate => N-Acetyl-L-glutamate. Acetyl-CoA + L-Glutamate <=> CoA + N-Acetyl-L-glutamate (R00259, EC 2.3.1.1). Catalysed by N-acetylglutamate synthase: NAGS (103243341).
* N-Acetylornithine => L-Ornithine. N-Acetylornithine + H2O <=> Acetate + L-Ornithine (R00669, EC 3.5.1.14). Catalysed by aminoacylase: ACY1 (103227712).
* 2-Oxoglutarate <=> L-Glutamate. L-Alanine + 2-Oxoglutarate <=> Pyruvate + L-Glutamate (R00258, EC 2.6.1.2). Catalysed by alanine transaminase: GPT2 (103232234), GPT (103237635).
* Links 2-Oxoglutarate + L-Phenylalanine and L-Glutamate + Phenylpyruvate. L-Phenylalanine + 2-Oxoglutarate <=> Phenylpyruvate + L-Glutamate (R00694, EC 2.6.1.1). Catalysed by aspartate aminotransferase, cytoplasmic: GOT1L1 (103215634), GOT1 (103216369); aspartate aminotransferase, mitochondrial: GOT2 (103233093).
* Links 2-Oxoglutarate + L-Tyrosine and L-Glutamate + 3-(4-Hydroxyphenyl)pyruvate. L-Tyrosine + 2-Oxoglutarate <=> 3-(4-Hydroxyphenyl)pyruvate + L-Glutamate (R00734, EC 2.6.1.1). Catalysed by aspartate aminotransferase, cytoplasmic: GOT1L1, GOT1; aspartate aminotransferase, mitochondrial: GOT2.
* 2-Oxoglutarate => Succinyl-CoA. 2-Oxoglutarate + CoA + NAD+ <=> Succinyl-CoA + CO2 + NADH + H+ (R08549, EC 1.2.1.105). Catalysed by 2-oxoglutarate dehydrogenase E1 component: OGDHL (103215824), OGDH (103226133); dihydrolipoyl dehydrogenase: DLD (103226725); 2-oxoglutarate dehydrogenase E2 component (dihydrolipoamide succinyltransferase): DLST (103229338).
* 2-Oxoadipate => Glutaryl-CoA. 2-Oxoadipate + CoA + NAD+ <=> Glutaryl-CoA + CO2 + NADH + H+ (R01933, EC 1.2.1.-). Catalysed by dihydrolipoyl dehydrogenase: DLD; 2-oxoglutarate dehydrogenase E2 component (dihydrolipoamide succinyltransferase): DLST; 2-oxoadipate dehydrogenase E1 component: DHTKD1 (103238141).
* 2-Oxoadipate <=> L-2-Aminoadipate. L-2-Aminoadipate + 2-Oxoglutarate <=> 2-Oxoadipate + L-Glutamate (R01939, EC 2.6.1.39). Catalysed by kynurenine/2-aminoadipate aminotransferase: AADAT (103236521).
* Pyruvate => Acetyl-CoA. Pyruvate + CoA + NAD+ <=> Acetyl-CoA + CO2 + NADH + H+ (R00209, EC 1.2.1.104). Catalysed by pyruvate dehydrogenase E1 component subunit alpha: PDHA1 (103231682), PDHA2 (103235992); pyruvate dehydrogenase E1 component subunit beta: PDHB (103227812); dihydrolipoyl dehydrogenase: DLD; pyruvate dehydrogenase E2 component (dihydrolipoyllysine-residue acetyltransferase): DLAT (103248460).
* 3-Methyl-2-oxobutanoic acid => 2-Methylpropanoyl-CoA. 3-Methyl-2-oxobutanoic acid + CoA + NAD+ <=> 2-Methylpropanoyl-CoA + CO2 + NADH + H+ (R01210, EC 1.2.1.25). Catalysed by 2-oxoisovalerate dehydrogenase E1 component subunit alpha: BCKDHA (103234732); 2-oxoisovalerate dehydrogenase E1 component subunit beta: BCKDHB (103239988); dihydrolipoyl dehydrogenase: DLD; 2-oxoisovalerate dehydrogenase E2 component (dihydrolipoyl transacylase): DBT (103224370).
* 2-Oxobutanoate <=> (S)-2-Aminobutanoate. (S)-2-Aminobutanoate + 2-Oxoglutarate <=> 2-Oxobutanoate + L-Glutamate (R10991, EC 2.6.1.42). Catalysed by branched-chain amino acid aminotransferase: BCAT1, BCAT2.
* 2-Oxobutanoate <=> (S)-2-Aminobutanoate. L-Alanine + 2-Oxobutanoate <=> Pyruvate + (S)-2-Aminobutanoate (R10992, EC 2.6.1.44). Catalysed by alanine-glyoxylate transaminase / (R)-3-amino-2-methylpropionate-pyruvate transaminase: AGXT2 (103215117).
* (S)-3-Methyl-2-oxopentanoic acid => (S)-2-Methylbutanoyl-CoA. (S)-3-Methyl-2-oxopentanoic acid + CoA + NAD+ <=> (S)-2-Methylbutanoyl-CoA + CO2 + NADH + H+ (R03171, EC 1.2.1.25). Catalysed by 2-oxoisovalerate dehydrogenase E1 component subunit alpha: BCKDHA; 2-oxoisovalerate dehydrogenase E1 component subunit beta: BCKDHB; dihydrolipoyl dehydrogenase: DLD; 2-oxoisovalerate dehydrogenase E2 component (dihydrolipoyl transacylase): DBT.
* Oxaloacetate <=> L-Aspartate. L-Aspartate + 2-Oxoglutarate <=> Oxaloacetate + L-Glutamate (R00355, EC 2.6.1.1). Catalysed by aspartate aminotransferase, cytoplasmic: GOT1L1, GOT1; aspartate aminotransferase, mitochondrial: GOT2.
* 4-Methyl-2-oxopentanoate <=> L-Leucine. L-Leucine + 2-Oxoglutarate <=> 4-Methyl-2-oxopentanoate + L-Glutamate (R01090, EC 2.6.1.42). Catalysed by branched-chain amino acid aminotransferase: BCAT1, BCAT2.
* 4-Methyl-2-oxopentanoate => 3-Methylbutanoyl-CoA. 4-Methyl-2-oxopentanoate + CoA + NAD+ <=> 3-Methylbutanoyl-CoA + CO2 + NADH + H+ (R01651, EC 1.2.1.25). Catalysed by 2-oxoisovalerate dehydrogenase E1 component subunit alpha: BCKDHA; 2-oxoisovalerate dehydrogenase E1 component subunit beta: BCKDHB; dihydrolipoyl dehydrogenase: DLD; 2-oxoisovalerate dehydrogenase E2 component (dihydrolipoyl transacylase): DBT.
* L-Alanine <=> Pyruvate. L-Alanine + Glyoxylate <=> Pyruvate + Glycine (R00369, EC 2.6.1.44). Catalysed by alanine-glyoxylate transaminase / (R)-3-amino-2-methylpropionate-pyruvate transaminase: AGXT2; alanine-glyoxylate transaminase / serine-glyoxylate transaminase / serine-pyruvate transaminase: AGXT (103218227).
* Links 2-Oxo-5-methylthiopentanoic acid and Homomethionine. 2-Oxo-5-methylthiopentanoic acid + L-Amino acid <=> Homomethionine + 2-Oxo acid (R08622, EC 2.6.1.-). Catalysed by branched-chain amino acid aminotransferase: BCAT1, BCAT2.
* Links 2-Oxo-6-methylthiohexanoic acid and Dihomomethionine. 2-Oxo-6-methylthiohexanoic acid + L-Amino acid <=> Dihomomethionine + 2-Oxo acid (R08626, EC 2.6.1.-). Catalysed by branched-chain amino acid aminotransferase: BCAT1, BCAT2.

The pathway described above: 2-Oxocarboxylic acid metabolism - Chlorocebus sabaeus (green monkey)
KEGG pathway csab01210
Class: Pathway map

2-Oxocarboxylic acids, also called 2-oxo acids and alpha-keto acids, are the most elementary set of metabolites that includes pyruvate (2-oxopropanoate), 2-oxobutanoate, oxaloacetate (2-oxosuccinate) and 2-oxoglutarate. This diagram illustrates the architecture of chain extension and modification reaction modules for 2-oxocarboxylic acids. The chain extension module RM001 is a tricarboxylic pathway where acetyl-CoA derived carbon is used to extend the chain length by one. The chain modification modules RM002 (including RM032) and RM033, together with a reductive amination step (RC00006 or RC00036), generate basic and branched-chain amino acids, respectively. The modification module RM030 is used in the biosynthesis of glucosinolates, a class of plant secondary metabolites, for conversion to oxime followed by addition of thio-glucose moiety. Furthermore, the chain extension from 2-oxoadipate to 2-oxosuberate is followed by coenzyme B biosynthesis in methonogenic archaea.

[Modules complete in this genome]
* Lysine degradation, lysine => saccharopine => acetoacetyl-CoA (M00032)
* Citrate cycle, first carbon oxidation, oxaloacetate => 2-oxoglutarate (M00010)
* Citrate cycle, second carbon oxidation, 2-oxoglutarate => oxaloacetate (M00011)
* Pyruvate oxidation, pyruvate => acetyl-CoA (M00307)

[Related pathways]
* Citrate cycle (TCA cycle); Arginine biosynthesis; Alanine, aspartate and glutamate metabolism; Glycine, serine and threonine metabolism; Cysteine and methionine metabolism; Valine, leucine and isoleucine biosynthesis; Lysine degradation; Pyruvate metabolism; Propanoate metabolism
